One subsystem of Model Exported from COBRA Toolbox (emilpaulitz/PCM), a genome-scale metabolic model of an organism or community that the file does not name: 151 reactions and 9 genes.

1. ABC Acyl Transporter D family member 2, chloroplastic, EC 7.-.-.-
   [FA0705] CoA 16:0 [Palmitoyl-CoA] [outerChloroplastEnvelopeMembrane] + 0.0224029 prot_G00391 [chloroplast] → [FA0705] CoA 16:0 [Palmitoyl-CoA] [cytosol]
   Genes: ATTanz_1_1G50430

2. ABC Acyl Transporter D family member 2, chloroplastic, EC 7.-.-.-
   [FA0705] CoA 18:0 [Stearoyl-CoA] [outerChloroplastEnvelopeMembrane] + 0.0224029 prot_G00391 [chloroplast] → [FA0705] CoA 18:0 [Stearoyl-CoA] [cytosol]
   Genes: ATTanz_1_1G50430

3. ABC Acyl Transporter D family member 2, chloroplastic, EC 7.-.-.-
   [FA0705] CoA 18:1(9Z) [Oleoyl-CoA] [outerChloroplastEnvelopeMembrane] + 0.0224029 prot_G00391 [chloroplast] → [FA0705] CoA 18:1(9Z) [Oleoyl-CoA] [cytosol]
   Genes: ATTanz_1_1G50430

4. fatty acid binding proteins, EC 7.-.-.-
   [FA0705] CoA 18:2(9Z,12Z) [Linoleoyl-CoA] [chloroplastMembrane] + 0.0224029 prot_G00391 [chloroplast] → [FA0705] CoA 18:2(9Z,12Z) [Linoleoyl-CoA] [cytosol]
   Genes: ATTanz_1_1G50430

5. fatty acid binding proteins, EC 7.-.-.-
   [FA0705] CoA 18:3(9Z,12Z,15Z) [Linolenoyl-CoA] [chloroplastMembrane] + 0.0224029 prot_G00391 [chloroplast] → [FA0705] CoA 18:3(9Z,12Z,15Z) [Linolenoyl-CoA] [cytosol]
   Genes: ATTanz_1_1G50430

6. protein FATTY ACID EXPORT 1, chloroplastic
   [FA0101] FA 16:0 [chloroplast] + 0.00739353 prot_G00782 [chloroplast] → [FA0101] FA 16:0 [outerChloroplastEnvelopeMembrane]
   Genes: ATTanz_1_3G52770

7. protein FATTY ACID EXPORT 1, chloroplastic
   [FA0101] FA 18:0 [chloroplast] + 0.00739353 prot_G00782 [chloroplast] → [FA0101] FA 18:0 [outerChloroplastEnvelopeMembrane]
   Genes: ATTanz_1_3G52770

8. Protein FATTY ACID EXPORT 1, chloroplastic
   [FA0101] FA 18:1(9Z) [chloroplast] + 0.00739353 prot_G00782 [chloroplast] → [FA0101] FA 18:1(9Z) [outerChloroplastEnvelopeMembrane]
   Genes: ATTanz_1_3G52770

9. 3-Aminopropanal transporter
   3-Aminopropanal [cytosol] → 3-Aminopropanal [chloroplast]
   Note: Uniprot information of subcellular localization of enzymes producing or consuming 3-Aminopropanal

10. CO diffusion of the chloroplast
   CO [chloroplast] → CO [cytosol]
   Note: Unclear fate; let CO be exported

11. transport, Coenzyme-A
   CoA [cytosol] → CoA [chloroplast]

12. transport, Coenzyme-A (reversible)
   CoA [chloroplast] → CoA [cytosol]

13. Fum exporter
   Fumarate [chloroplast] → Fumarate [cytosol]

14. Transport of GDP-L-fucose to rest of the cell
   GDP-L-fucose [chloroplast] → GDP-L-fucose [cytosol]
   Note: required for cell wall biosynthesis doi.org/10.1104/pp.103.022368

15. G6P exporter
   Orthophosphate [chloroplast] + beta-D-glucose 6-phosphate [cytosol] → Orthophosphate [cytosol] + beta-D-glucose 6-phosphate [chloroplast]

16. H-Cys exporter
   Homocysteine [chloroplast] → Homocysteine [cytosol]

17. Lys exporter
   Lysine [chloroplast] → Lysine [cytosol]

18. Transport of myo-Inositol to rest of the cell
   myo-Inositol [chloroplast] → myo-Inositol [cytosol]
   Note: Known to be shared in the whole plant doi.org/10.1105/tpc.10.5.753 doi.org/10.1111/j.1365-3040.1996.tb00023.x

19. Transport of Methylglyoxal from rest of the cell
   Methylglyoxal [cytosol] → Methylglyoxal [chloroplast]
   Note: There is evidence for de-toxification of Methylglyoxal, so add import

20. transport of N-Acetylserotonin
   N-Acetylserotonin [chloroplast] → N-Acetylserotonin [cytosol] + Melatonin precursor export pseudo metabolite [chloroplast]

21. NAD transporter
   NAD+ [cytosol] → NAD+ [chloroplast]

22. NAD transporter (reversible)
   NAD+ [chloroplast] → NAD+ [cytosol]

23. NO2 transporter
   Nitrite [cytosol] → Nitrite [chloroplast]

24. Transport of Pyridoxal phosphate; vitamin B6 from rest of the cell
   Pyridoxal phosphate [cytosol] → Pyridoxal phosphate [chloroplast]
   Note: Biosynthesis is cytosolic (doi.org/10.1073/pnas.0506228102) but B6 and enzymes interconverting its vitamers have been found in chloroplasts (e.g. doi.org/10.1016/j.plaphy.2010.10.003)

25. Polyol transporter 5
   D-Ribose [cytosol] → D-Ribose [chloroplast]

26. PRPP exporter
   5-Phosphoribosyl 1-pyrophosphate [chloroplast] → 5-Phosphoribosyl 1-pyrophosphate [cytosol]

27. Phe exporter
   Phenylalanine [chloroplast] → Phenylalanine [cytosol]

28. Transport of Lactoylglutathione to rest of the cell
   (R)-S-Lactoylglutathione [chloroplast] → (R)-S-Lactoylglutathione [cytosol]
   Note: Evidence for production exists (Q8W593); further pathway unclear; export for metabolism in mitochondria

29. Transport of Selenohomocysteine
   Selenohomocysteine [chloroplast] → Selenohomocysteine [cytosol]

30. Ser exporter
   Serine [chloroplast] → Serine [cytosol]

31. Transport of Succinate to rest of the cell
   Succinate [chloroplast] → Succinate [cytosol]
   Note: Fate of succinate in chloroplasts of plants is unknown; export it

32. transport, PA
   [GP1001] PA(16:0/18:2(9Z,12Z)), eukaryotic [outerChloroplastEnvelopeMembrane] + 0.0114147 prot_G00315 [chloroplast] + 0.0115235 prot_G00357 [chloroplast] + 0.0126778 prot_G00699 [chloroplast] + 0.00334789 prot_Q8VY77 [chloroplast] + 0.0192765 prot_Q9M903 [chloroplast] → [GP1001] PA(16:0/18:2(9Z,12Z)), eukaryotic [chloroplastMembrane]
   Genes: ATTanz_1_1G28210 and ATTanz_1_1G57680 and ATTanz_1_3G29510 and At1g27695 and At3g06960

33. transport, PA
   [GP1001] PA(18:2(9Z,12Z)/18:2(9Z,12Z)) [outerChloroplastEnvelopeMembrane] + 0.0114147 prot_G00315 [chloroplast] + 0.0115235 prot_G00357 [chloroplast] + 0.0126778 prot_G00699 [chloroplast] + 0.00334789 prot_Q8VY77 [chloroplast] + 0.0192765 prot_Q9M903 [chloroplast] → [GP1001] PA(18:2(9Z,12Z)/18:2(9Z,12Z)) [chloroplastMembrane]
   Genes: ATTanz_1_1G28210 and ATTanz_1_1G57680 and ATTanz_1_3G29510 and At1g27695 and At3g06960

34. transport, PA
   [GP1001] PA(18:1(9Z)_18:2(9Z,12Z)) [outerChloroplastEnvelopeMembrane] + 0.0114147 prot_G00315 [chloroplast] + 0.0115235 prot_G00357 [chloroplast] + 0.0126778 prot_G00699 [chloroplast] + 0.00334789 prot_Q8VY77 [chloroplast] + 0.0192765 prot_Q9M903 [chloroplast] → [GP1001] PA(18:1(9Z)_18:2(9Z,12Z)) [chloroplastMembrane]
   Genes: ATTanz_1_1G28210 and ATTanz_1_1G57680 and ATTanz_1_3G29510 and At1g27695 and At3g06960

35. transport of tryptophan
   L-Tryptophan [chloroplast] → L-Tryptophan [cytosol] + Melatonin biosynthesis ex-/import constraint [chloroplast]

36. transport of 5-methoxytryptamine
   5-Methoxytryptamine [cytosol] + Melatonin biosynthesis ex-/import constraint [chloroplast] → 5-Methoxytryptamine [chloroplast]

37. transport of serotonin
   Serotonin [cytosol] + Melatonin biosynthesis ex-/import constraint [chloroplast] → Serotonin [chloroplast]

38. Transport of primary fluorescent chlorophyll catabolite to rest of the cell
   Primary fluorescent chlorophyll catabolite [chloroplast] → Primary fluorescent chlorophyll catabolite [cytosol]

39. Choline transporter
   Choline [cytosol] → Choline [chloroplast]
   Note: 10.1006/MBEN.2000.0158

40. Transport of dCMP from rest of the cell
   dCMP [cytosol] → dCMP [chloroplast]
   Note: Cytidine synthesis occurs in the cytosol exclusively, but the reactions downstream are identified in chloroplast

41. Transport of Deoxycytidine from rest of the cell
   Deoxycytidine [cytosol] → Deoxycytidine [chloroplast]
   Note: Cytidine synthesis occurs in the cytosol exclusively, but the reactions downstream are identified in chloroplast

42. Transport of Decanoic acid to rest of the cell
   Decanoic acid [chloroplast] → Decanoic acid [cytosol]
   Note: Evidence for enzymes producing is there, but furhter fate is unclear

43. Transport of Dodecanoic acid to rest of the cell
   Dodecanoic acid [chloroplast] → Dodecanoic acid [cytosol]
   Note: Evidence for enzymes producing is there, but furhter fate is unclear

44. Transport of ent-Isokaurene to rest of the cell
   ent-Isokaurene [chloroplast] → ent-Isokaurene [cytosol]
   Note: Diterpene synthesized in chloroplasts, but further pathway's sub-cellular localization unknown 10.1016/j.febslet.2011.09.038

45. Transport of ent-kaurene to rest of the cell
   ent-Kaurene [chloroplast] → ent-Kaurene [cytosol]

46. transport of melatonin
   Melatonin [chloroplast] → Melatonin [cytosol] + Melatonin precursor export pseudo metabolite [chloroplast]

47. Transport of alpha,alpha-Trehalose to rest of the cell
   alpha,alpha-Trehalose [chloroplast] → alpha,alpha-Trehalose [cytosol]

48. Ammonia transporter
   Ammonia [cytosol] → Ammonia [chloroplast]

49. Transport of Octanoic acid to rest of the cell
   Octanoic acid [chloroplast] → Octanoic acid [cytosol]
   Note: Evidence for enzymes producing is there, but furhter fate is unclear

50. 2-Oxoglutaramate transporter
   2-Oxoglutaramate [cytosol] → 2-Oxoglutaramate [chloroplast]

51. 2-Oxosuccinamate transporter
   2-Oxosuccinamate [cytosol] → 2-Oxosuccinamate [chloroplast]

52. p-ABA transporter, precursor for THF production
   4-Aminobenzoate; p-ABA [chloroplast] → 4-Aminobenzoate; p-ABA [cytosol] + THF biosynthesis ex-/import constraint [chloroplast]
   Note: 10.1111/j.1399-3054.2006.00587.x

53. Tr_THF
   5,6,7,8-Tetrahydrofolate [cytosol] + THF biosynthesis ex-/import constraint [chloroplast] → 5,6,7,8-Tetrahydrofolate [chloroplast]
   Note: 10.1111/j.1399-3054.2006.00587.x

54. Tr_THF (reversible)
   5,6,7,8-Tetrahydrofolate [chloroplast] → 5,6,7,8-Tetrahydrofolate [cytosol] + THF biosynthesis ex-/import constraint [chloroplast]
   Note: 10.1111/j.1399-3054.2006.00587.x

55. Transport of 9beta-Pimara-7,15-diene to rest of the cell
   9beta-Pimara-7,15-diene [chloroplast] → 9beta-Pimara-7,15-diene [cytosol]
   Note: precursor for oryzallexins, but further pathway's sub-cellular localization unknown doi.org/10.1111/j.1365-313x.2010.04408.x

56. Transport of Putrescine to rest of the cell
   Putrescine [chloroplast] → Putrescine [cytosol]
   Note: Necessary based on enzymes producing/consuming putrescine

57. riboflavin transporter
   Riboflavin [chloroplast] → Riboflavin [cytosol]
   Note: Riboflavin produced in chloroplasts and metabolized in plastid, cytosol, mitochondrion according to Sandoval et al 2008 ( 10.1074/jbc.M803416200 )

58. Transport of Sandaracopimaradiene to rest of the cell
   (+)-Sandaracopimaradiene [chloroplast] → (+)-Sandaracopimaradiene [cytosol]
   Note: precursor for oryzallexins, but further pathway's sub-cellular localization unknown dx.doi.org/10.1104/pp.111.187518

59. Sucrose transporter
   Sucrose [cytosol] + 7.93429 prot_Q0WWW9 [chloroplast] → Sucrose [chloroplast]
   Genes: At5g59250

60. trans-zeatin riboside transporter, precursor for zeatin/cytokininin production
   trans-Zeatin riboside [chloroplast] → trans-Zeatin riboside [cytosol]

61. Transport of Tetradecanoic acid to rest of the cell
   Tetradecanoic acid [chloroplast] → Tetradecanoic acid [cytosol]
   Note: Evidence for enzymes producing is there, but furhter fate is unclear

62. Transport of alpha-Tocopherol to rest of the cell
   alpha-Tocopherol [chloroplast] → alpha-Tocopherol [cytosol]

63. Xanthoxin transporter, precursor for ABA production
   Xanthoxin [chloroplast] → Xanthoxin [cytosol]
   Note: 10.1073/pnas.2502160122

64. t_CLT
   gamma-L-Glutamyl-L-cysteine [chloroplast] → gamma-L-Glutamyl-L-cysteine [cytosol]

65. t_MEX
   Maltose [chloroplast] → Maltose [cytosol]

66. t_XPT_E4P
   Orthophosphate [chloroplast] + D-Erythrose 4-phosphate [cytosol] → Orthophosphate [cytosol] + Erythrose 4-phosphate [chloroplast]

67. t_XPT_R5P
   Orthophosphate [chloroplast] + D-Ribulose 5-phosphate [cytosol] → Orthophosphate [cytosol] + Ribulose 5-phosphate [chloroplast]

68. t_XPT_X5P
   Orthophosphate [chloroplast] + D-Xylulose 5-phosphate [cytosol] → Orthophosphate [cytosol] + Xylulose 5-phosphate [chloroplast]

69. t_pGlcT
   Glucose [chloroplast] → Glucose [cytosol]

70. AC diffusion
   Acetate [cytosol] → Acetate [chloroplast]

71. AC diffusion (reversible)
   Acetate [chloroplast] → Acetate [cytosol]

72. Brittle1 protein transporter
   Adenosine 5-monophosphate [chloroplast] → Adenosine 5-monophosphate [cytosol]

73. NAD transporter (reversible)
   Adenosine 5-monophosphate [cytosol] + NAD+ [chloroplast] → Adenosine 5-monophosphate [chloroplast] + NAD+ [cytosol]

74. NAD transporter
   Adenosine 5-monophosphate [chloroplast] + NAD+ [cytosol] → Adenosine 5-monophosphate [cytosol] + NAD+ [chloroplast]

75. Brittle1 protein transporter
   Adenosine 5-diphosphate [chloroplast] → Adenosine 5-diphosphate [cytosol]

76. NAD transporter (reversible)
   Adenosine 5-diphosphate [cytosol] + NAD+ [chloroplast] → Adenosine 5-diphosphate [chloroplast] + NAD+ [cytosol]

77. NAD transporter
   Adenosine 5-diphosphate [chloroplast] + NAD+ [cytosol] → Adenosine 5-diphosphate [cytosol] + NAD+ [chloroplast]

78. t_NTT (reversible)
   Adenosine 5-triphosphate [chloroplast] + Adenosine 5-diphosphate [cytosol] → Adenosine 5-triphosphate [cytosol] + Adenosine 5-diphosphate [chloroplast]

79. Nucleotide transporter
   Adenosine 5-triphosphate [cytosol] + Adenosine 5-diphosphate [chloroplast] + Orthophosphate [chloroplast] → Adenosine 5-triphosphate [chloroplast] + Adenosine 5-diphosphate [cytosol] + Orthophosphate [cytosol]

80. Brittle1 protein transporter
   Adenosine 5-triphosphate [chloroplast] → Adenosine 5-triphosphate [cytosol]

81. Import Pi
   3 H2O, water [cytosol] + 3 Adenosine 5-triphosphate [cytosol] → 3 Adenosine 5-diphosphate [cytosol] + 2 Orthophosphate [cytosol] + Orthophosphate [chloroplast] + 3 H+, proton [chloroplast]

82. transport, PC (reversible)
   H+, proton [chloroplast] → H+, proton [cytosol]

83. transport, PC
   H+, proton [cytosol] → H+, proton [chloroplast]

84. Tr_Pyr_H_hc (reversible)
   Pyruvate [chloroplast] + H+, proton [chloroplast] → Pyruvate [cytosol] + H+, proton [cytosol]

85. Tr_Pyr_H_hc
   Pyruvate [cytosol] + H+, proton [cytosol] → Pyruvate [chloroplast] + H+, proton [chloroplast]

86. Tr_Pyr_Mal_hc
   Pyruvate [chloroplast] + Malate [cytosol] → Pyruvate [cytosol] + Malate [chloroplast]

87. Tr_Pyr_Mal_hc (reversible)
   Pyruvate [cytosol] + Malate [chloroplast] → Pyruvate [chloroplast] + Malate [cytosol]

88. t_DiT2
   Glutamate [chloroplast] + Malate [cytosol] → Glutamate [cytosol] + Malate [chloroplast]

89. Glu importer
   Glutamate [cytosol] → Glutamate [chloroplast]

90. t_DiT1
   alpha-Ketoglutarate, 2-Oxoglutarate [cytosol] + Malate [chloroplast] → alpha-Ketoglutarate, 2-Oxoglutarate [chloroplast] + Malate [cytosol]

91. t_DiT1b
   Oxaloacetate [cytosol] + Malate [chloroplast] → Oxaloacetate [chloroplast] + Malate [cytosol]

92. transport, Uracil
   H+, proton [cytosol] + Pyrimidine (precursor) ex-/import pseudo metabolite [chloroplast] + Uracil [cytosol] + 14.4557 prot_G01251 [chloroplast] → H+, proton [chloroplast] + Uracil [chloroplast]
   Genes: ATTanz_1_5G12450

93. t_NTT
   Adenosine 5-triphosphate [cytosol] + Adenosine 5-diphosphate [chloroplast] → Adenosine 5-triphosphate [chloroplast] + Adenosine 5-diphosphate [cytosol]

94. transport, CMP
   Cytidine 5-monophosphate [chloroplast] → Cytidine 5-monophosphate [cytosol]

95. transport, CMP (reversible)
   Cytidine 5-monophosphate [cytosol] → Cytidine 5-monophosphate [chloroplast]

96. CO2 diffusion
   CO2, carbon dioxide [cytosol] → CO2, carbon dioxide [chloroplast]

97. CO2 diffusion (reversible)
   CO2, carbon dioxide [chloroplast] → CO2, carbon dioxide [cytosol]

98. transport, CTP
   Cytidine triphosphate [cytosol] → Cytidine triphosphate [chloroplast]

99. transport, CTP (reversible)
   Cytidine triphosphate [chloroplast] → Cytidine triphosphate [cytosol]

100. transport, CAs
   N-Carbamoyl-L-aspartate [chloroplast] → N-Carbamoyl-L-aspartate [cytosol] + Pyrimidine (precursor) ex-/import pseudo metabolite [chloroplast]

101. transport, CAs (reversible)
   N-Carbamoyl-L-aspartate [cytosol] + Pyrimidine (precursor) ex-/import pseudo metabolite [chloroplast] → N-Carbamoyl-L-aspartate [chloroplast]

102. transport, dAD
   (R)-N6-dihydrolipoyl-L-lysyl-(protein) [cytosol] → (R)-N6-dihydrolipoyl-L-lysyl-(protein) [chloroplast]

103. transport, dAD (reversible)
   (R)-N6-dihydrolipoyl-L-lysyl-(protein) [chloroplast] → (R)-N6-dihydrolipoyl-L-lysyl-(protein) [cytosol]

104. transport, GDP
   Guanosine diphosphate [cytosol] → Guanosine diphosphate [chloroplast]

105. transport, GDP (reversible)
   Guanosine diphosphate [chloroplast] → Guanosine diphosphate [cytosol]

106. transport, PC
   [GP0101] PC(16:0/18:2(9Z,12Z)) [cytosol] → [GP0101] PC(16:0/18:2(9Z,12Z)) [outerChloroplastEnvelopeMembrane]

107. transport, PC (reversible)
   [GP0101] PC(16:0/18:2(9Z,12Z)) [outerChloroplastEnvelopeMembrane] → [GP0101] PC(16:0/18:2(9Z,12Z)) [cytosol]

108. transport, PC
   [GP0101] PC(18:1(9Z)_18:2(9Z,12Z)) [cytosol] → [GP0101] PC(18:1(9Z)_18:2(9Z,12Z)) [outerChloroplastEnvelopeMembrane]

109. transport, PC (reversible)
   [GP0101] PC(18:1(9Z)_18:2(9Z,12Z)) [outerChloroplastEnvelopeMembrane] → [GP0101] PC(18:1(9Z)_18:2(9Z,12Z)) [cytosol]

110. transport, PC
   [GP0101] PC(18:2(9Z,12Z)/18:2(9Z,12Z)) [cytosol] → [GP0101] PC(18:2(9Z,12Z)/18:2(9Z,12Z)) [outerChloroplastEnvelopeMembrane]

111. transport, PC (reversible)
   [GP0101] PC(18:2(9Z,12Z)/18:2(9Z,12Z)) [outerChloroplastEnvelopeMembrane] → [GP0101] PC(18:2(9Z,12Z)/18:2(9Z,12Z)) [cytosol]

112. transport, GTP
   Guanosine triphosphate [cytosol] → Guanosine triphosphate [chloroplast]

113. transport, GTP (reversible)
   Guanosine triphosphate [chloroplast] → Guanosine triphosphate [cytosol]

114. H2O diffusion
   H2O, water [cytosol] → H2O, water [chloroplast]

115. H2O diffusion (reversible)
   H2O, water [chloroplast] → H2O, water [cytosol]

116. H2S diffusion
   Hydrosulfide [cytosol] → Hydrosulfide [chloroplast]

117. H2S diffusion (reversible)
   Hydrosulfide [chloroplast] → Hydrosulfide [cytosol]

118. transport, MOB
   3-Methyl-2-oxobutanoate [chloroplast] → 3-Methyl-2-oxobutanoate [cytosol]

119. transport, MOB (reversible)
   3-Methyl-2-oxobutanoate [cytosol] → 3-Methyl-2-oxobutanoate [chloroplast]

120. transport, NAR
   Nicotinic acid ribonucleotide [chloroplast] → Nicotinic acid ribonucleotide [cytosol]

121. transport, NAR (reversible)
   Nicotinic acid ribonucleotide [cytosol] → Nicotinic acid ribonucleotide [chloroplast]

122. O2 diffusion
   O2, oxygen [cytosol] → O2, oxygen [chloroplast]

123. O2 diffusion (reversible)
   O2, oxygen [chloroplast] → O2, oxygen [cytosol]

124. transport, OPDA
   [FA0201] FA 18:4;O [(15Z)-12-Oxophyto-10,15-dienoate] [chloroplastMembrane] → [FA0201] FA 18:4;O [(15Z)-12-Oxophyto-10,15-dienoate] [cytosol]

125. transport, OPDA (reversible)
   [FA0201] FA 18:4;O [(15Z)-12-Oxophyto-10,15-dienoate] [cytosol] → [FA0201] FA 18:4;O [(15Z)-12-Oxophyto-10,15-dienoate] [chloroplastMembrane]

126. transport, SA
   Shikimate [chloroplast] → Shikimate [cytosol]

127. transport, SA (reversible)
   Shikimate [cytosol] → Shikimate [chloroplast]

128. SO4 diffusion
   Sulfate [cytosol] → Sulfate [chloroplast]

129. SO4 diffusion (reversible)
   Sulfate [chloroplast] → Sulfate [cytosol]

130. Diffusion of selenate (analogously to SO4)
   Selenate [cytosol] → Selenate [chloroplast]

131. Diffusion of selenate (analogously to SO4) (reversible)
   Selenate [chloroplast] → Selenate [cytosol]

132. TP/Pi translocator
   Orthophosphate [cytosol] + 3-Phosphoglycerate [chloroplast] → Orthophosphate [chloroplast] + 3-Phosphoglycerate [cytosol]

133. TP/Pi translocator (reversible)
   Orthophosphate [chloroplast] + 3-Phosphoglycerate [cytosol] → Orthophosphate [cytosol] + 3-Phosphoglycerate [chloroplast]

134. t TPT DAP
   Orthophosphate [cytosol] + glycerone phosphate [chloroplast] + 3-Phosphoglycerate [cytosol] → Orthophosphate [chloroplast] + Dihydroxyacetone phosphate [cytosol] + 3-Phosphoglycerate [chloroplast]

135. TP/Pi translocator (reversible)
   Orthophosphate [chloroplast] + Dihydroxyacetone phosphate [cytosol] → Orthophosphate [cytosol] + glycerone phosphate [chloroplast]

136. TP/Pi translocator
   Orthophosphate [cytosol] + glycerone phosphate [chloroplast] → Orthophosphate [chloroplast] + Dihydroxyacetone phosphate [cytosol]

137. t TPT G3P
   Orthophosphate [cytosol] + Glyceraldehyde 3-phosphate [chloroplast] + 3-Phosphoglycerate [cytosol] → Orthophosphate [chloroplast] + Glyceraldehyde 3-phosphate [cytosol] + 3-Phosphoglycerate [chloroplast]

138. TP/Pi translocator (reversible)
   Orthophosphate [chloroplast] + Glyceraldehyde 3-phosphate [cytosol] → Orthophosphate [cytosol] + Glyceraldehyde 3-phosphate [chloroplast]

139. TP/Pi translocator
   Orthophosphate [cytosol] + Glyceraldehyde 3-phosphate [chloroplast] → Orthophosphate [chloroplast] + Glyceraldehyde 3-phosphate [cytosol]

140. adomet / adohcy exchange
   Adenosylhomocysteine [cytosol] + S-Adenosylmethionine [chloroplast] → Adenosylhomocysteine [chloroplast] + S-Adenosylmethionine [cytosol]
   Note: see doi.org/10.1104/pp.106.086975 , doi.org/10.3389/fpls.2021.643403

141. adomet / adohcy exchange (reversible)
   Adenosylhomocysteine [chloroplast] + S-Adenosylmethionine [cytosol] → Adenosylhomocysteine [cytosol] + S-Adenosylmethionine [chloroplast]
   Note: see doi.org/10.1104/pp.106.086975 , doi.org/10.3389/fpls.2021.643403

142. transport, beta-GG
   3-beta-D-Galactosyl-sn-glycerol [chloroplast] → 3-beta-D-Galactosyl-sn-glycerol [cytosol]

143. transport, beta-GG (reversible)
   3-beta-D-Galactosyl-sn-glycerol [cytosol] → 3-beta-D-Galactosyl-sn-glycerol [chloroplast]

144. transport, tRNA
   tRNA(Glu) [cytosol] → tRNA(Glu) [chloroplast]

145. transport, tRNA (reversible)
   tRNA(Glu) [chloroplast] → tRNA(Glu) [cytosol]

146. glycolate transporter
   Glycolate [chloroplast] → Glycolate [cytosol] + photorespiration exchange constraint [chloroplast]

147. glycolate transporter (reversible)
   Glycolate [cytosol] + photorespiration exchange constraint [chloroplast] → Glycolate [chloroplast]

148. glycerate transporter (reversible)
   D-glycerate [cytosol] + photorespiration exchange constraint [chloroplast] + 0.447034 prot_standard [chloroplast] → Glycerate [chloroplast]

149. glycerate transporter
   Glycerate [chloroplast] + 0.447034 prot_standard [chloroplast] → D-glycerate [cytosol] + photorespiration exchange constraint [chloroplast]

150. t_PPT
   Orthophosphate [chloroplast] + Phosphoenolpyruvate [cytosol] → Orthophosphate [cytosol] + Phosphoenolpyruvate [chloroplast]

151. t_PPT (reversible)
   Orthophosphate [cytosol] + Phosphoenolpyruvate [chloroplast] → Orthophosphate [chloroplast] + Phosphoenolpyruvate [cytosol]

Subsystem: transport